Selenoamino acid metabolism in Escherichia coli KTE93
Subsystem of AGORA2 Escherichia coli KTE93, a genome-scale metabolic model of Escherichia coli KTE93, version 2.01. It holds 3 reactions and 6 genes.

1. Se-Adenosylselenohomocysteine Hydrolase, EC 3.3.1.1
   Water + Se-Adenosylselenohomocysteine → Adenosine + Selenohomocysteine  (cytosol)
   Genes: WP_000997102.1 or A1WE_RS02565
   MetaNetX MNXR4794

2. Selenate Adenylyltransferase, EC 2.7.7.4
   ATP + proton + selenate → Adenylylselenate + Diphosphate  (cytosol)
   Genes: WP_001259305.1

3. Selenophosphate Synthase, EC 2.7.9.3
   ATP + Water + Selenide → AMP + hydrogenphosphate + Selenophosphate  (cytosol)
   Genes: A1WE_RS13660 or (WP_000371928.1 or WP_001304310.1)
   MetaNetX MNXR84186